A KEGG organism pathway
Organism: Pseudomonas sp. ML2-2023-3 (Prokaryotes > Bacteria > other Gammaproteobacteria > Pseudomonas)
Derived from the reference map by orthology, which does not show that the pathway is active here.
Only part of this genome's gene assignments is listed here.

Genes:
  petA (V6P94_07420): ubiquinol-cytochrome c reductase iron-sulfur subunit [K00411; EC 7.1.1.8]

Name of this pathway: Efferocytosis - Pseudomonas sp. ML2-2023-3
KEGG pathway psml04148
Class: Cellular Processes > Transport and catabolism
